One subsystem of AGORA2 Helicobacter pylori NQ4200, a genome-scale metabolic model of Helicobacter pylori NQ4200, version 2.01: 15 reactions and 17 genes.
Reactions are grouped by the subsystem they have in other AGORA2 strains.

reaction | equation | compartment | EC | gene rule | PMID
O3-acetyl-L-serine:pyrazole 1-(2-amino-2-carboxyethyl)transferase | O-Acetyl-L-serine + Pyrazole <-> Acetate + beta-Pyrazol-1-ylalanine + proton | cytoplasm | - | WP_000858339.1 | -
L-2-amino-3-oxobutanoate decarboxylation (spontaneous) | L-2-amino-3-oxobutanoic acid + proton -> ammonioacetone + Carbon dioxide | cytoplasm | 1.1.1.381 | AYS60_RS03370 or WP_000690586.1 | -
aspartate kinase, irreversible | L-aspartate + ATP -> 4-Phospho-L-aspartate + ADP | cytoplasm | - | 992024.3.1105.peg | -
aspartate-semialdehyde dehydrogenase | L-Aspartate 4-semialdehyde + Nicotinamide adenine dinucleotide phosphate + hydrogenphosphate <-> 4-Phospho-L-aspartate + proton + Nicotinamide adenine dinucleotide phosphate - reduced | cytoplasm | 1.2.1.11 | 992024.3.1066_2.peg | -
choline dehydrogenase | Choline + Nicotinamide adenine dinucleotide -> betaine aldehyde + proton + Nicotinamide adenine dinucleotide - reduced | cytoplasm | 1.1.1.-, 1.1.1.1 | AYS60_RS02025 or AYS60_RS06905 | -
homoserine dehydrogenase (NADH) | L-homoserine + Nicotinamide adenine dinucleotide <-> L-Aspartate 4-semialdehyde + proton + Nicotinamide adenine dinucleotide - reduced | cytoplasm | 1.1.1.3 | 992024.3.872.peg | -
homoserine dehydrogenase (NADPH) | L-homoserine + Nicotinamide adenine dinucleotide phosphate <-> L-Aspartate 4-semialdehyde + proton + Nicotinamide adenine dinucleotide phosphate - reduced | cytoplasm | 1.1.1.3 | 992024.3.872.peg | -
homoserine kinase | ATP + L-homoserine -> ADP + proton + O-phosphonato-L-homoserine(2-) | cytoplasm | 2.7.1.39 | 992024.3.288_6.peg | -
Threonine Synthase | Water + O-phosphonato-L-homoserine(2-) -> hydrogenphosphate + L-threonine | cytoplasm | 4.2.3.1 | 992024.3.1597.peg | -
O-carbamoyl-L-serine ammonia-lyase (decarboxylating; pyruvate-forming) | Water + proton + O-Carbamoyl-L-serine <-> Carbon dioxide + 2 Ammonium + Pyruvate | cytoplasm | - | WP_000146013.1 | -
3-Phospho-D-glycerateNAD+ 2-oxidoreductase | 3-Phospho-D-glycerate + Nicotinamide adenine dinucleotide <-> 3-phosphonatooxypyruvate(3-) + proton + Nicotinamide adenine dinucleotide - reduced | cytoplasm | 1.1.1.95 | 992024.3.1595.peg or 992024.3.356.peg | -
Phosphoserine Transaminase | 3-phosphonatooxypyruvate(3-) + L-glutamate -> 2-Oxoglutarate + O-Phospho-L-serine | cytoplasm | 2.6.1.52 | 992024.3.781_2.peg | -
Phosphoserine Phosphatase (L-Serine) | Water + O-Phospho-L-serine -> hydrogenphosphate + L-serine | cytoplasm | 3.1.3.3 | 992024.3.698_4.peg | -
L-Serine hydro-lyase (adding homocysteine) | Hydrogen sulfide + L-serine -> L-cysteine + Water | cytoplasm | - | AYS60_RS00025 | -
Glycine Hydroxymethyltransferase, Reversible | L-serine + 5,6,7,8-Tetrahydrofolate <-> Glycine + Water + 5,10-Methylenetetrahydrofolate | cytoplasm | 2.1.2.1 | 992024.3.83.peg | -

Genes: WP_000858339.1, AYS60_RS03370, WP_000690586.1, 992024.3.1066_2.peg, 992024.3.1105.peg, AYS60_RS02025, AYS60_RS06905, AYS60_RS00025, 992024.3.83.peg, 992024.3.872.peg, 992024.3.288_6.peg, WP_000146013.1, 992024.3.1595.peg, 992024.3.356.peg, 992024.3.781_2.peg, 992024.3.698_4.peg, 992024.3.1597.peg

Subsystem: Glycine, serine, alanine, and threonine metabolism